Cyanoamino acid metabolism - Streptococcus gallolyticus subsp. gallolyticus ATCC BAA-2069
KEGG pathway sgg00460
Organism: Streptococcus gallolyticus subsp. gallolyticus ATCC BAA-2069 (Prokaryotes > Bacteria > Bacilli > Streptococcus)
Derived from the reference map by orthology, which does not show that the pathway is active here.
Only part of this genome's gene assignments is listed here.
Class: Metabolism > Metabolism of other amino acids

[Reactions]
  L-Aspartate => L-Asparagine. ATP + L-Aspartate + Ammonia <=> AMP + Diphosphate + L-Asparagine (R00483, EC 6.3.1.1). Catalysed by aspartate--ammonia ligase: asnA (SGGBAA2069_c04640).
  L-Asparagine => L-Aspartate. L-Asparagine + H2O <=> L-Aspartate + Ammonia (R00485, EC 3.5.1.1). Catalysed by L-asparaginase: ansB (SGGBAA2069_c18340).
  Glycine <=> L-Serine. 5,10-Methylenetetrahydrofolate + Glycine + H2O <=> Tetrahydrofolate + L-Serine (R00945, EC 2.1.2.1). Catalysed by glycine hydroxymethyltransferase: glyA (SGGBAA2069_c10150).
